# Microbial metabolism in diverse environments - Aspergillus niger (black aspergilli) (part 1 of 2)
KEGG pathway ang01120
Organism: Aspergillus niger (black aspergilli) (Eukaryotes > Fungi > Ascomycetes > Eurotiomycetes)
The steps and any description are KEGG's general ones. This genome's genes are matched to them by orthology.
Only part of this genome's gene assignments is listed here.
Class: Pathway map

Pentose phosphate pathway (Pentose phosphate cycle) (module M00004, complete in this genome)
1. beta-D-Glucose 6-phosphate <=> D-Glucono-1,5-lactone 6-phosphate. beta-D-Glucose 6-phosphate + NADP+ <=> D-Glucono-1,5-lactone 6-phosphate + NADPH + H+ (R02736, EC 1.1.1.363, 1.1.1.49). Catalysed by glucose-6-phosphate 1-dehydrogenase: gsdA (An02g12140). Alternatively: beta-D-Glucose 6-phosphate + NAD+ <=> D-Glucono-1,5-lactone 6-phosphate + NADH + H+ (R10907, EC 1.1.1.363). Catalysed by glucose-6-phosphate 1-dehydrogenase: gsdA.
2. D-Glucono-1,5-lactone 6-phosphate <=> 6-Phospho-D-gluconate. D-Glucono-1,5-lactone 6-phosphate + H2O <=> 6-Phospho-D-gluconate (R02035, EC 3.1.1.31). Catalysed by 6-phosphogluconolactonase: An01g05150.
3. 6-Phospho-D-gluconate <=> D-Ribulose 5-phosphate. 6-Phospho-D-gluconate + NADP+ <=> D-Ribulose 5-phosphate + CO2 + NADPH + H+ (R01528, EC 1.1.1.44). Catalysed by 6-phosphogluconate dehydrogenase: An11g02040, An11g06120. Alternatively: 6-Phospho-D-gluconate + NAD+ <=> D-Ribulose 5-phosphate + CO2 + NADH + H+ (R10221, EC 1.1.1.343). Catalysed by 6-phosphogluconate dehydrogenase: An11g02040, An11g06120.
4. D-Ribulose 5-phosphate <=> D-Xylulose 5-phosphate (R01529, EC 5.1.3.1). Catalysed by ribulose-phosphate 3-epimerase: An09g03450.
5. From the product of step 3: D-Ribulose 5-phosphate <=> D-Ribose 5-phosphate. D-Ribose 5-phosphate <=> D-Ribulose 5-phosphate (R01056, EC 5.3.1.6). Catalysed by ribose 5-phosphate isomerase A: An11g00470; ribose 5-phosphate isomerase B: An02g02930.
6. D-Ribose 5-phosphate + D-Xylulose 5-phosphate <=> Sedoheptulose 7-phosphate + D-Glyceraldehyde 3-phosphate. Sedoheptulose 7-phosphate + D-Glyceraldehyde 3-phosphate <=> D-Ribose 5-phosphate + D-Xylulose 5-phosphate (R01641, EC 2.2.1.1). Catalysed by transketolase: An08g06570.
7. Sedoheptulose 7-phosphate + D-Glyceraldehyde 3-phosphate <=> D-Erythrose 4-phosphate + D-Fructose 6-phosphate (R08575, EC 2.2.1.2). Catalysed by transaldolase: An07g03850.
8. D-Erythrose 4-phosphate + D-Xylulose 5-phosphate <=> D-Fructose 6-phosphate + D-Glyceraldehyde 3-phosphate. D-Fructose 6-phosphate + D-Glyceraldehyde 3-phosphate <=> D-Erythrose 4-phosphate + D-Xylulose 5-phosphate (R01067, EC 2.2.1.1). Catalysed by transketolase: An08g06570.
9. D-Fructose 6-phosphate <=> alpha-D-Glucose 6-phosphate. alpha-D-Glucose 6-phosphate <=> D-Fructose 6-phosphate (R13199, EC 5.3.1.9). Catalysed by glucose-6-phosphate isomerase: An16g05420.
10. alpha-D-Glucose 6-phosphate <=> beta-D-Glucose 6-phosphate (R02739, EC 5.1.3.15, 5.3.1.9). Catalysed by glucose-6-phosphate 1-epimerase: An04g03750; glucose-6-phosphate isomerase: An16g05420.

Formaldehyde assimilation, xylulose monophosphate pathway (module M00344, complete in this genome)
1. Formaldehyde <=> Glycerone. Reaction R01440.
2. Glycerone <=> Glycerone phosphate. ATP + Glycerone <=> ADP + Glycerone phosphate (R01011, EC 2.7.1.29). Catalysed by triose/dihydroxyacetone kinase / FAD-AMP lyase (cyclizing): An14g06500.
3. Glycerone phosphate <=> D-Fructose 1,6-bisphosphate. D-Fructose 1,6-bisphosphate <=> Glycerone phosphate + D-Glyceraldehyde 3-phosphate (R01068, EC 4.1.2.13). Catalysed by fructose-bisphosphate aldolase, class II: An02g07470, An05g02040, An14g04410, An16g00110.
4. D-Fructose 1,6-bisphosphate <=> D-Fructose 6-phosphate. D-Fructose 1,6-bisphosphate + H2O <=> D-Fructose 6-phosphate + Orthophosphate (R00762, EC 3.1.3.11). Catalysed by fructose-1,6-bisphosphatase I: An04g05300.

Galacturonate degradation, fungi, galacturonate => glycerol (module M00630, complete in this genome)
1. D-Galacturonate <=> L-Galactonate. L-Galactonate + NADP+ <=> D-Galacturonate + NADPH + H+ (R07676, EC 1.1.1.365, 1.1.1.-). Catalysed by D-galacturonate reductase: An02g07710; D-galacturonate reductase: An16g04770. Alternatively: L-Galactonate + NAD+ <=> D-Galacturonate + NADH + H+ (R10565, EC 1.1.1.-). Catalysed by D-galacturonate reductase: An02g07710.
2. L-Galactonate <=> 2-Dehydro-3-deoxy-L-galactonate. L-Galactonate <=> 2-Dehydro-3-deoxy-L-galactonate + H2O (R10532, EC 4.2.1.146). Catalysed by L-galactonate dehydratase: An16g05390.
3. 2-Dehydro-3-deoxy-L-galactonate <=> L-Glyceraldehyde. 2-Dehydro-3-deoxy-L-galactonate <=> Pyruvate + L-Glyceraldehyde (R10550, EC 4.1.2.54). Catalysed by L-threo-3-deoxy-hexylosonate aldolase: An02g07720.
4. L-Glyceraldehyde <=> Glycerol. L-Glyceraldehyde + NADPH + H+ <=> Glycerol + NADP+ (R10563, EC 1.1.1.372). Catalysed by L-glyceraldehyde reductase: An11g01120.

Assimilatory nitrate reduction, nitrate => ammonia (module M00531, complete in this genome)
1. Nitrate <=> Nitrite. Nitrite + NAD+ + H2O <=> Nitrate + NADH + H+ (R00794, EC 1.7.1.1, 1.7.1.2). Catalysed by nitrate reductase (NAD(P)H): An07g08910. Alternatively: Nitrite + NADP+ + H2O <=> Nitrate + NADPH + H+ (R00796, EC 1.7.1.2, 1.7.1.3). Catalysed by nitrate reductase (NAD(P)H): An07g08910.
2. Nitrite <=> Ammonia. Reaction R00790 or R00787 or R00789.

Reductive pentose phosphate cycle (Calvin cycle) (module M00165, partly present)
1. CO2 + D-Ribulose 1,5-bisphosphate <=> 3-Phospho-D-glycerate. Reaction R00024.
2. 3-Phospho-D-glycerate <=> 3-Phospho-D-glyceroyl phosphate. ATP + 3-Phospho-D-glycerate <=> ADP + 3-Phospho-D-glyceroyl phosphate (R01512, EC 2.7.2.3). Catalysed by phosphoglycerate kinase: An08g02260.
3. 3-Phospho-D-glyceroyl phosphate <=> D-Glyceraldehyde 3-phosphate. D-Glyceraldehyde 3-phosphate + Orthophosphate + NAD+ <=> 3-Phospho-D-glyceroyl phosphate + NADH + H+ (R01061, EC 1.2.1.12). Catalysed by glyceraldehyde 3-phosphate dehydrogenase (phosphorylating): gpdA (An16g01830).
4. D-Glyceraldehyde 3-phosphate <=> Glycerone phosphate (R01015, EC 5.3.1.1). Catalysed by triosephosphate isomerase (TIM): An02g02920, tpiA (An14g04920).
5. D-Glyceraldehyde 3-phosphate + Glycerone phosphate <=> D-Fructose 1,6-bisphosphate. Reaction R01068 (An02g07470, An05g02040, An14g04410, An16g00110), as in step 3 of module M00344.
6. D-Fructose 1,6-bisphosphate <=> D-Fructose 6-phosphate. Reaction R00762 (An04g05300), as in step 4 of module M00344.
7. D-Fructose 6-phosphate + D-Glyceraldehyde 3-phosphate <=> D-Erythrose 4-phosphate + D-Xylulose 5-phosphate. Reaction R01067 (An08g06570), as in step 8 of module M00004.
8. D-Erythrose 4-phosphate + Glycerone phosphate <=> Sedoheptulose 1,7-bisphosphate. Sedoheptulose 1,7-bisphosphate <=> Glycerone phosphate + D-Erythrose 4-phosphate (R01829, EC 4.1.2.13). Catalysed by fructose-bisphosphate aldolase, class II: An02g07470, An05g02040, An14g04410, An16g00110.
9. From the product of step 7: D-Erythrose 4-phosphate + D-Fructose 6-phosphate <=> Sedoheptulose 7-phosphate + D-Glyceraldehyde 3-phosphate. Reaction R08575 (An07g03850), as in step 7 of module M00004.
10. From the product of step 8: Sedoheptulose 1,7-bisphosphate <=> Sedoheptulose 7-phosphate. Reaction R01845.
11. Sedoheptulose 7-phosphate + D-Glyceraldehyde 3-phosphate <=> D-Ribose 5-phosphate + D-Xylulose 5-phosphate. Reaction R01641 (An08g06570), as in step 6 of module M00004.
12. D-Ribose 5-phosphate <=> D-Ribulose 5-phosphate. Reaction R01056 (An11g00470, An02g02930), as in step 5 of module M00004.
13. From the product of step 11: D-Xylulose 5-phosphate <=> D-Ribulose 5-phosphate. Reaction R01529 (An09g03450), as in step 4 of module M00004.
14. D-Ribulose 5-phosphate <=> D-Ribulose 1,5-bisphosphate. Reaction R01523.

C4-dicarboxylic acid cycle, phosphoenolpyruvate carboxykinase type (module M00170, partly present)
1. Phosphoenolpyruvate <=> Oxaloacetate. Reaction R00345.
2. Oxaloacetate <=> L-Aspartate. L-Aspartate + 2-Oxoglutarate <=> Oxaloacetate + L-Glutamate (R00355, EC 2.6.1.1). Catalysed by aspartate aminotransferase, cytoplasmic: An09g02390, An12g07870, An16g05570; aspartate aminotransferase, mitochondrial: An04g06380.
3. L-Aspartate <=> Oxaloacetate. Reaction R00355 (An09g02390, An12g07870, An16g05570, An04g06380), as in step 2 of module M00170.
4. Oxaloacetate <=> Phosphoenolpyruvate. ATP + Oxaloacetate <=> ADP + Phosphoenolpyruvate + CO2 (R00341, EC 4.1.1.49). Catalysed by phosphoenolpyruvate carboxykinase (ATP): An11g02550.

Further reactions
  Acetyl-CoA <=> Malonyl-CoA. ATP + Acetyl-CoA + HCO3- <=> ADP + Orthophosphate + Malonyl-CoA (R00742, EC 6.4.1.2). Catalysed by acetyl-CoA carboxylase / biotin carboxylase 1: An12g04020.
  3-Hydroxypropionyl-CoA <=> Propenoyl-CoA. 3-Hydroxypropionyl-CoA <=> Propenoyl-CoA + H2O (R03045, EC 4.2.1.17). Catalysed by enoyl-CoA hydratase: An02g02820.
  Fumarate <=> (S)-Malate. (S)-Malate <=> Fumarate + H2O (R01082, EC 4.2.1.2). Catalysed by fumarate hydratase, class II: An12g07850.
  Crotonoyl-CoA <=> (S)-3-Hydroxybutanoyl-CoA. (S)-3-Hydroxybutanoyl-CoA <=> Crotonoyl-CoA + H2O (R03026, EC 4.2.1.17). Catalysed by enoyl-CoA hydratase: An02g02820.
  (S)-3-Hydroxybutanoyl-CoA <=> Acetoacetyl-CoA. (S)-3-Hydroxybutanoyl-CoA + NAD+ <=> Acetoacetyl-CoA + NADH + H+ (R01975, EC 1.1.1.35). Catalysed by 3-hydroxyacyl-CoA dehydrogenase: An12g03260, An19g00140.
  Acetoacetyl-CoA <=> Acetyl-CoA. 2 Acetyl-CoA <=> CoA + Acetoacetyl-CoA (R00238, EC 2.3.1.9). Catalysed by acetyl-CoA C-acetyltransferase: An13g01920, An16g09190.
  Pyruvate <=> Oxaloacetate. ATP + Pyruvate + HCO3- <=> ADP + Orthophosphate + Oxaloacetate (R00344, EC 6.4.1.1). Catalysed by pyruvate carboxylase: pyc (An04g02090).
  Oxaloacetate <=> (S)-Malate. (S)-Malate + NAD+ <=> Oxaloacetate + NADH + H+ (R00342, EC 1.1.1.37). Catalysed by malate dehydrogenase: An07g02160, An11g07190, An15g00070.
  2-Oxoglutarate <=> Isocitrate. Isocitrate + NADP+ <=> 2-Oxoglutarate + CO2 + NADPH + H+ (R00267, EC 1.1.1.42). Catalysed by isocitrate dehydrogenase: icdA (An02g12430).
  Isocitrate <=> cis-Aconitate. Isocitrate <=> cis-Aconitate + H2O (R01900, EC 4.2.1.3). Catalysed by aconitate hydratase: An16g05760.
  cis-Aconitate <=> Citrate. Citrate <=> cis-Aconitate + H2O (R01325, EC 4.2.1.3). Catalysed by aconitate hydratase: An16g05760.
  2-Oxoglutarate + Acetyl-CoA <=> (R)-2-Hydroxybutane-1,2,4-tricarboxylate. Acetyl-CoA + H2O + 2-Oxoglutarate <=> (R)-2-Hydroxybutane-1,2,4-tricarboxylate + CoA (R00271, EC 2.3.3.14). Catalysed by homocitrate synthase: An04g06210.
  (R)-2-Hydroxybutane-1,2,4-tricarboxylate <=> (Z)-But-1-ene-1,2,4-tricarboxylate. (R)-2-Hydroxybutane-1,2,4-tricarboxylate <=> (Z)-But-1-ene-1,2,4-tricarboxylate + H2O (R03444, EC 4.2.1.-). Catalysed by homoaconitase: An09g03870.
  (Z)-But-1-ene-1,2,4-tricarboxylate <=> Homoisocitrate. Homoisocitrate <=> (Z)-But-1-ene-1,2,4-tricarboxylate + H2O (R04371, EC 4.2.1.36). Catalysed by homoaconitate hydratase: An15g00350.
  Homoisocitrate <=> 2-Oxoadipate. Homoisocitrate + NAD+ <=> 2-Oxoadipate + CO2 + NADH + H+ (R01934, EC 1.1.1.87). Catalysed by homoisocitrate dehydrogenase: An15g02490.
  Isocitrate <=> Oxalosuccinate. Isocitrate + NADP+ <=> Oxalosuccinate + NADPH + H+ (R01899, EC 1.1.1.42). Catalysed by isocitrate dehydrogenase: icdA.
  Oxalosuccinate <=> 2-Oxoglutarate. Oxalosuccinate <=> 2-Oxoglutarate + CO2 (R00268, EC 1.1.1.42). Catalysed by isocitrate dehydrogenase: icdA.
  2-Oxoglutarate <=> L-Glutamate. L-Glutamate + NADP+ + H2O <=> 2-Oxoglutarate + Ammonia + NADPH + H+ (R00248, EC 1.4.1.4). Catalysed by glutamate dehydrogenase (NADP+): gdhA (An04g00990).
  5-Oxopentanoate <=> Glutarate. 5-Oxopentanoate + NAD+ + H2O <=> Glutarate + NADH + H+ (R02401, EC 1.2.1.20). Catalysed by succinate-semialdehyde dehydrogenase / glutarate-semialdehyde dehydrogenase: An04g02610.
  Glutaryl-CoA <=> Crotonoyl-CoA. Glutaryl-CoA + Electron-transferring flavoprotein <=> Crotonoyl-CoA + Reduced electron-transferring flavoprotein + CO2 (R02488, EC 1.3.8.6). Catalysed by glutaryl-CoA dehydrogenase: An11g10470.
  Glycine <=> L-Serine. 5,10-Methylenetetrahydrofolate + Glycine + H2O <=> Tetrahydrofolate + L-Serine (R00945, EC 2.1.2.1). Catalysed by glycine hydroxymethyltransferase: An05g00410, An16g02970.
  L-Serine <=> Hydroxypyruvate. L-Serine + Glyoxylate <=> Hydroxypyruvate + Glycine (R00588, EC 2.6.1.45). Catalysed by alanine-glyoxylate transaminase / serine-glyoxylate transaminase / serine-pyruvate transaminase: An08g01000.
  2-Phospho-D-glycerate <=> Phosphoenolpyruvate. 2-Phospho-D-glycerate <=> Phosphoenolpyruvate + H2O (R00658, EC 4.2.1.11). Catalysed by enolase 1/2/3: An18g06250.
  5-Carboxy-2-pentenoyl-CoA <=> (3S)-3-Hydroxyadipyl-CoA. 5-Carboxy-2-pentenoyl-CoA + H2O <=> (3S)-3-Hydroxyadipyl-CoA (R06942, EC 4.2.1.17). Catalysed by enoyl-CoA hydratase: An02g02820.
  (3S)-3-Hydroxyadipyl-CoA <=> 3-Oxoadipyl-CoA. (3S)-3-Hydroxyadipyl-CoA + NAD+ <=> 3-Oxoadipyl-CoA + NADH + H+ (R06941, EC 1.1.1.157, 1.1.1.35). Catalysed by 3-hydroxyacyl-CoA dehydrogenase: An12g03260, An19g00140; 3-hydroxybutyryl-CoA dehydrogenase: An14g00430.
  Pyruvate <=> L-Alanine. L-Alanine + 2-Oxoglutarate <=> Pyruvate + L-Glutamate (R00258, EC 2.6.1.2). Catalysed by alanine transaminase: An11g02620.
  Acetate <=> Acetyl phosphate. ATP + Acetate <=> ADP + Acetyl phosphate (R00315, EC 2.7.2.1). Catalysed by acetate kinase: An02g06420.
  Acetate <=> Acetyl-CoA. ATP + Acetate + CoA <=> AMP + Diphosphate + Acetyl-CoA (R00235, EC 6.2.1.1). Catalysed by acetyl-CoA synthetase: An04g05620.
  (2R)-3-Sulfolactate <=> 3-Sulfopyruvate. (2R)-3-Sulfolactate + NAD+ <=> 3-Sulfopyruvate + NADH + H+ (R07136, EC 1.1.1.37). Catalysed by malate dehydrogenase: An07g02160, An11g07190, An15g00070.
  D-Galactonate <=> 2-Dehydro-3-deoxy-D-galactonate. D-Galactonate <=> 2-Dehydro-3-deoxy-D-galactonate + H2O (R03033, EC 4.2.1.6). Catalysed by galactonate dehydratase: An04g02760, An18g04330.
  L-Aspartate <=> 4-Phospho-L-aspartate. ATP + L-Aspartate <=> ADP + 4-Phospho-L-aspartate (R00480, EC 2.7.2.4). Catalysed by aspartate kinase: An17g02280.
  4-Phospho-L-aspartate <=> L-Aspartate 4-semialdehyde. L-Aspartate 4-semialdehyde + Orthophosphate + NADP+ <=> 4-Phospho-L-aspartate + NADPH + H+ (R02291, EC 1.2.1.11). Catalysed by aspartate-semialdehyde dehydrogenase: An11g09510.
  3-Oxopropanoate <=> Acetyl-CoA. 3-Oxopropanoate + CoA + NAD+ <=> Acetyl-CoA + CO2 + NADH + H+ (R00705, EC 1.2.1.18, 1.2.1.27). Catalysed by malonate-semialdehyde dehydrogenase (acetylating) / methylmalonate-semialdehyde dehydrogenase: An01g08430, An12g09680.
  3-Oxopropanoate <=> Acetyl-CoA. 3-Oxopropanoate + CoA + NADP+ <=> Acetyl-CoA + CO2 + NADPH + H+ (R00706, EC 1.2.1.18). Catalysed by malonate-semialdehyde dehydrogenase (acetylating) / methylmalonate-semialdehyde dehydrogenase: An01g08430, An12g09680.
  D-Fructose 6-phosphate <=> D-Fructose 1,6-bisphosphate. ATP + D-Fructose 6-phosphate <=> ADP + D-Fructose 1,6-bisphosphate (R00756, EC 2.7.1.11). Catalysed by 6-phosphofructokinase 1: pfkA (An18g01670).
  (S)-Malate <=> Pyruvate + CO2. (S)-Malate + NADP+ <=> Pyruvate + CO2 + NADPH + H+ (R00216, EC 1.1.1.40). Catalysed by malate dehydrogenase (oxaloacetate-decarboxylating)(NADP+): An05g00930.
  Acetaldehyde <=> Acetate. Acetaldehyde + NAD+ + H2O <=> Acetate + NADH + H+ (R00710, EC 1.2.1.3). Catalysed by aldehyde dehydrogenase (NAD+): An04g03400, aldA (An08g07290), An08g10820, An10g00850, An18g04130.
  Ethylene oxide <=> Ethylene glycol. Ethylene oxide + H2O <=> Ethylene glycol (R05842, EC 3.3.2.10). Catalysed by soluble epoxide hydrolase / lipid-phosphate phosphatase: An01g14420.
  Glycolate <=> Glyoxylate. Glycolate + Oxygen <=> Glyoxylate + Hydrogen peroxide (R00475, EC 1.1.3.15). Catalysed by (S)-2-hydroxy-acid oxidase: An01g14530, An12g10140.
  3-Hydroxypropanoate <=> 3-Oxopropanoate. 3-Hydroxypropanoate + NAD+ <=> 3-Oxopropanoate + NADH + H+ (R01608, EC 1.1.1.59). Catalysed by 3-hydroxyisobutyrate/3-hydroxypropionate dehydrogenase: An08g07890.
  Succinate <=> Succinyl-CoA. ITP + Succinate + CoA <=> IDP + Orthophosphate + Succinyl-CoA (R00727, EC 6.2.1.4). Catalysed by succinyl-CoA synthetase alpha subunit: An08g02970, An17g01670.
  Fumarate + Acetoacetate <=> 4-Fumarylacetoacetate. Acetoacetate + Fumarate <=> 4-Fumarylacetoacetate + H2O (R01364, EC 3.7.1.2). Catalysed by fumarylacetoacetase: An02g10000, An04g04150.
  (S)-Malate <=> Glyoxylate. (S)-Malate + CoA <=> Acetyl-CoA + H2O + Glyoxylate (R00472, EC 2.3.3.9). Catalysed by malate synthase: An15g01860.
  Pyruvate <=> Phosphoenolpyruvate. ATP + Pyruvate <=> ADP + Phosphoenolpyruvate (R00200, EC 2.7.1.40). Catalysed by pyruvate kinase: pkiA (An07g08990).
  Pyruvate <=> Acetyl-CoA. Pyruvate + CoA + NAD+ <=> Acetyl-CoA + CO2 + NADH + H+ (R00209, EC 1.2.1.104). Catalysed by pyruvate dehydrogenase E1 component subunit alpha: An07g09530, An11g04550; pyruvate dehydrogenase E1 component subunit beta: An01g00100; dihydrolipoyl dehydrogenase: An07g06840.
  Succinate semialdehyde <=> Succinate. Succinate semialdehyde + NAD+ + H2O <=> Succinate + NADH + H+ (R00713, EC 1.2.1.16). Catalysed by succinate-semialdehyde dehydrogenase / glutarate-semialdehyde dehydrogenase: An04g02610.
  Succinate semialdehyde <=> Succinate. Succinate semialdehyde + NADP+ + H2O <=> Succinate + NADPH + H+ (R00714, EC 1.2.1.16, 1.2.1.79). Catalysed by succinate-semialdehyde dehydrogenase / glutarate-semialdehyde dehydrogenase: An04g02610.
  (S)-3-Hydroxybutanoyl-CoA <=> Acetoacetyl-CoA. (S)-3-Hydroxybutanoyl-CoA + NADP+ <=> Acetoacetyl-CoA + NADPH + H+ (R01976, EC 1.1.1.157). Catalysed by 3-hydroxybutyryl-CoA dehydrogenase: An14g00430.
  L-Glutamate <=> L-Glutamine. 2 L-Glutamate + NAD+ <=> L-Glutamine + 2-Oxoglutarate + NADH + H+ (R00093, EC 1.4.1.14). Catalysed by glutamate synthase (NADH): An07g09920.
  L-Glutamate <=> 2-Oxoglutarate. L-Glutamate + NAD+ + H2O <=> 2-Oxoglutarate + Ammonia + NADH + H+ (R00243, EC 1.4.1.2). Catalysed by glutamate dehydrogenase: An02g14590.
  2-Oxoglutarate <=> Succinyl-CoA. 2-Oxoglutarate + CoA + NAD+ <=> Succinyl-CoA + CO2 + NADH + H+ (R08549, EC 1.2.1.105). Catalysed by 2-oxoglutarate dehydrogenase E1 component: An04g04750; dihydrolipoyl dehydrogenase: An07g06840; 2-oxoglutarate dehydrogenase E2 component (dihydrolipoamide succinyltransferase): An11g11280.
  L-Glutamate <=> 4-Aminobutanoate. L-Glutamate <=> 4-Aminobutanoate + CO2 (R00261, EC 4.1.1.15). Catalysed by glutamate decarboxylase: An02g06860, An08g08840, An15g04770.
  4-Aminobutanoate <=> Succinate semialdehyde. 4-Aminobutanoate + 2-Oxoglutarate <=> Succinate semialdehyde + L-Glutamate (R01648, EC 2.6.1.19). Catalysed by 4-aminobutyrate aminotransferase / (S)-3-amino-2-methylpropionate transaminase: An17g00910.
  Uroporphyrinogen III <=> Precorrin 2. 2 S-Adenosyl-L-methionine + Uroporphyrinogen III <=> 2 S-Adenosyl-L-homocysteine + Precorrin 2 (R03194, EC 2.1.1.107). Catalysed by uroporphyrin-III C-methyltransferase: An11g09700.
